Valine, leucine and isoleucine degradation - Campylobacter lari CCUG 22395
KEGG pathway clq00280
Organism: Campylobacter lari CCUG 22395 (Prokaryotes > Bacteria > Campylobacterota > Campylobacter)
Genes are placed on KEGG's reference pathway by orthology. The organism may not use every step.
Class: Metabolism > Amino acid metabolism

[Reactions]
  L-Leucine <=> 4-Methyl-2-oxopentanoate. L-Leucine + 2-Oxoglutarate <=> 4-Methyl-2-oxopentanoate + L-Glutamate (R01090, EC 2.6.1.42). Catalysed by branched-chain amino acid aminotransferase: ilvE (UPTC4110_1382).
  L-Valine <=> 3-Methyl-2-oxobutanoic acid. L-Valine + 2-Oxoglutarate <=> 3-Methyl-2-oxobutanoic acid + L-Glutamate (R01214, EC 2.6.1.42). Catalysed by branched-chain amino acid aminotransferase: ilvE.
  L-Isoleucine <=> (S)-3-Methyl-2-oxopentanoic acid. L-Isoleucine + 2-Oxoglutarate <=> (S)-3-Methyl-2-oxopentanoic acid + L-Glutamate (R02199, EC 2.6.1.42). Catalysed by branched-chain amino acid aminotransferase: ilvE.
